One subsystem of E_coli_KTE31_388739.3_gf_NN (MGXlab/DNNGIOR), a genome-scale metabolic model of an organism or community that the file does not name: 24 reactions.
The model file names no subsystems; reactions are grouped by the subsystem or pathway that their identifiers have in BiGG, VMH, KEGG or MetaCyc, so a group may be only a fragment of its pathway.

reaction | equation | compartment | EC | gene rule | PMID
Propanoyl-CoA:carbon-dioxide ligase (ADP-forming) | Propionyl-CoA + H2CO3 + ATP → D-methylmalonyl-CoA + ADP + Phosphate + H+ | cytosol | 6.4.1.3 | - | -
(R)-2-Methyl-3-oxopropanoyl-CoA 2-epimerase | L-methylmalonyl-CoA ⇌ D-methylmalonyl-CoA | cytosol | 5.1.99.1 | - | -
3-Methylbutanoyl-CoA:(acceptor) 2,3-oxidoreductase | Dimethylacryloyl-CoA + FADH2 → Isovaleryl-CoA + FAD + H+ | cytosol | 1.3.8.4, 1.3.99.10, 1.3.99.3 | - | -
(R)-2-Methyl-3-oxopropanoyl-CoA CoA-carbonylmutase | L-methylmalonyl-CoA ⇌ Succinyl-CoA | cytosol | 5.4.99.2 | - | -
3-Methylcrotonoyl-CoA:carbon-dioxide ligase (ADP-forming) | ATP + H2CO3 + Dimethylacryloyl-CoA → 3-Methylglutaconyl-CoA + ADP + Phosphate + H+ | cytosol | 6.4.1.4 | - | -
(S)-3-Hydroxy-3-methylglutaryl-CoA hydro-lyase | HMG-CoA ⇌ 3-Methylglutaconyl-CoA + H2O | cytosol | 4.2.1.18 | - | -
L-leucine:NAD+ oxidoreductase(deaminating) | H2O + NAD + L-Leucine ⇌ 4MOP + NADH + NH3 + H+ | cytosol | 1.4.1.9 | - | -
L-Leucine:2-oxoglutarate aminotransferase | 2-Oxoglutarate + L-Leucine ⇌ L-Glutamate + 4MOP | cytosol | 2.6.1.42, 2.6.1.6, 2.6.1.67 | - | -
L-Isoleucine:2-oxoglutarate aminotransferase | L-Isoleucine + 2-Oxoglutarate ⇌ L-Glutamate + 3MOP | cytosol | 2.6.1.42 | - | -
L-Valine:2-oxoglutarate aminotransferase | 2-Oxoglutarate + L-Valine ⇌ 3-Methyl-2-oxobutanoate + L-Glutamate | cytosol | 2.6.1.42, 2.6.1.6 | - | -
L-Valine:NAD+ oxidoreductase(deaminating) | L-Valine + H2O + NAD ⇌ NADH + NH3 + H+ + 3-Methyl-2-oxobutanoate | cytosol | 1.4.1.-, 1.4.1.23, 1.4.1.9 | - | -
rxn07430 | TPP + H+ + 3-Methyl-2-oxobutanoate → CO2 + 2-Methyl-1-hydroxypropyl-TPP | cytosol | 1.2.4.4 | - | -
rxn07431 | 2-Methyl-1-hydroxypropyl-TPP + Lipoamide ⇌ S-(2-Methylpropionyl)-dihydrolipoamide + TPP | cytosol | 1.2.4.4 | - | -
rxn07434 | 3MOP + TPP + H+ → 2-Methyl-1-hydroxybutyl-TPP + CO2 | cytosol | 1.2.4.4 | - | -
rxn07435 | Lipoamide + 2-Methyl-1-hydroxybutyl-TPP ⇌ S-(2-Methylbutanoyl)-dihydrolipoamide-E + TPP + H+ | cytosol | 1.2.4.4 | - | -
rxn07433 | 3-Methyl-1-hydroxybutyl-TPP + Lipoamide ⇌ S-(3-Methylbutanoyl)-dihydrolipoamide-E + TPP | cytosol | 1.2.4.4 | - | -
(S)-2-methylbutanoyl-CoA:enzyme N6-(dihydrolipoyl)lysine | Dihydrolipoamide + 2-Methylbutyryl-CoA ⇌ CoA + S-(2-Methylbutanoyl)-dihydrolipoamide-E | cytosol | 2.3.1.168 | - | -
2-methylpropanoyl-CoA:enzyme N6-(dihydrolipoyl)lysine | Isobutyryl-CoA + Dihydrolipoamide ⇌ CoA + S-(2-Methylpropionyl)-dihydrolipoamide | cytosol | 2.3.1.168 | - | -
(2S,3S)-3-Hydroxy-2-methylbutanoyl-CoA hydro-liase | 2-methyl-3-hydroxy-butyryl-CoA ⇌ H2O + Tiglyl-CoA | cytosol | 4.2.1.17 | - | -
(2S,3S)-3-hydroxy-2-methylbutanoyl-CoA:NAD+ oxidoreductase | 2-methyl-3-hydroxy-butyryl-CoA + NAD ⇌ 2-Methylacetoacetyl-CoA + NADH + H+ | cytosol | 1.1.1.178, 1.1.1.35 | - | -
Propanoyl-CoA:acetyl-CoA C-acyltransferase | Acetyl-CoA + Propionyl-CoA ⇌ CoA + 2-Methylacetoacetyl-CoA | cytosol | 2.3.1.16, 2.3.1.9 | - | -
L-Alanine:3-oxopropanoate aminotransferase | L-Alanine + 3-Oxo-2-methylpropanoate ⇌ L-3-Amino-isobutyrate + Pyruvate | cytosol | 2.6.1.18 | - | -
(S)-3-Hydroxyisobutyryl-CoA hydro-lyase | Methacrylyl-CoA + H2O ⇌ (S)-3-Hydroxyisobutyryl-CoA | cytosol | 4.2.1.17 | - | -
(S)-3-Hydroxyisobutyryl-CoA hydrolase | (S)-3-Hydroxyisobutyryl-CoA + H2O → 3-Hydroxyisobutyrate + CoA + H+ | cytosol | 3.1.2.4 | - | -

Subsystem: Valine, leucine and isoleucine degradation